Cardiolipin Biosynthesis CL(14:0/20:1(11Z)/20:1(11Z)/20:4(8Z,11Z,14Z,17Z)) (SMP0096945, PW097968)

Organism: Drosophila melanogaster
Category: Metabolite Pathway / Metabolic

Summary:
Cardiolipin (CL) is an important component of the inner mitochondrial membrane where it constitutes about 20% of the total lipid composition. It is essential for the optimal function of numerous enzymes that are involved in mitochondrial energy metabolism (Wikipedia). Cardiolipin biosynthesis occurs mainly in the mitochondria, but there also exists an alternative synthesis route for CDP-diacylglycerol that takes place in the endoplasmic reticulum. This second route may supplement this pathway. All membrane-localized enzymes are coloured dark green in the image. First, dihydroxyacetone phosphate (or glycerone phosphate) from glycolysis is used by the cytosolic enzyme glycerol-3-phosphate dehydrogenase [NAD(+)] to synthesize sn-glycerol 3-phosphate. Second, the mitochondrial outer membrane enzyme glycerol-3-phosphate acyltransferase esterifies an acyl-group to the sn-1 position of sn-glycerol 3-phosphate to form 1-acyl-sn-glycerol 3-phosphate (lysophosphatidic acid or LPA). Third, the enzyme 1-acyl-sn-glycerol-3-phosphate acyltransferase converts LPA into phosphatidic acid (PA or 1,2-diacyl-sn-glycerol 3-phosphate) by esterifying an acyl-group to the sn-2 position of the glycerol backbone. PA is then transferred to the inner mitochondrial membrane to continue cardiolipin synthesis. Fourth, magnesium-dependent phosphatidate cytidylyltransferase catalyzes the conversion of PA into CDP-diacylglycerol. Fifth, CDP-diacylglycerol--glycerol-3-phosphate 3-phosphatidyltransferase synthesizes phosphatidylglycerophosphate (PGP). Sixth, phosphatidylglycerophosphatase and protein-tyrosine phosphatase dephosphorylates PGP to form phosphatidylglycerol (PG). Last, cardiolipin synthase catalyzes the synthesis of cardiolipin by transferring a phosphatidyl group from a second CDP-diacylglycerol to PG. It requires a divalent metal cation cofactor.

Reactions:
1. NADH + Dihydroxyacetone phosphate + Hydrogen Ion => NAD + Glycerol 3-phosphate; catalyst: Glycerol-3-phosphate dehydrogenase [NAD(+)], cytoplasmic (Gpdh)
2. Tetradecanoyl-CoA + Glycerol 3-phosphate => Coenzyme A + LPA(14:0/0:0); catalyst: BcDNA.GH07066 (mino)
3. Gondoyl-CoA + LPA(14:0/0:0) => Coenzyme A + PA(14:0/20:1(11Z)); catalyst: 1-acyl-sn-glycerol-3-phosphate acyltransferase (Agpat1)
4. Transport: PA(14:0/20:1(11Z)) [Mitochondrial Outer Membrane] => PA(14:0/20:1(11Z)) [Mitochondrial Inner Membrane]
5. Cytidine triphosphate + PA(14:0/20:1(11Z)) => CDP-DG(14:0/20:1(11Z)) + Pyrophosphate; catalyst: Phosphatidate cytidylyltransferase (CdsA-RA); EC 2.7.7.41
6. CDP-DG(14:0/20:1(11Z)) + Glycerol 3-phosphate => Cytidine monophosphate + PGP(14:0/20:1(11Z)); catalyst: CDP-diacylglycerol--glycerol-3-phosphate 3-phosphatidyltransferase (PL D); EC 2.7.8.5
7. Water + PGP(14:0/20:1(11Z)) => Phosphate + PG(14:0/20:1(11Z)); catalyst: Phosphatidylglycerophosphatase and protein-tyrosine phosphatase 1 (PTPMT1)
8. CDP-DG(20:1(11Z)/20:4(8Z,11Z,14Z,17Z)) + PG(14:0/20:1(11Z)) => Cytidine monophosphate + CL(14:0/20:1(11Z)/20:1(11Z)/20:4(8Z,11Z,14Z,17Z)); catalyst: Probable cardiolipin synthase (CMP-forming) (CLS)

Linked pathways:
Glycolysis via Dihydroxyacetone phosphate

Proteins:
Phosphatidate cytidylyltransferase (CdsA-RA, B6IDT4); BcDNA.GH07066 (mino, Q9Y137); 1-acyl-sn-glycerol-3-phosphate acyltransferase (Agpat1, Q9VYJ4); Glycerol-3-phosphate dehydrogenase [NAD(+)], cytoplasmic (Gpdh, Q9VML0); CDP-diacylglycerol--glycerol-3-phosphate 3-phosphatidyltransferase (PL D, Q9VE36); Phosphatidylglycerophosphatase and protein-tyrosine phosphatase 1 (PTPMT1, Q9VCI6); Probable cardiolipin synthase (CMP-forming) (CLS, Q9VBN4)

Metabolites:
CDP-DG(14:0/20:1(11Z)); CDP-DG(20:1(11Z)/20:4(8Z,11Z,14Z,17Z)); CL(14:0/20:1(11Z)/20:1(11Z)/20:4(8Z,11Z,14Z,17Z)); Coenzyme A; Cytidine monophosphate; Cytidine triphosphate; Dihydroxyacetone phosphate; Glycerol 3-phosphate; Gondoyl-CoA; Hydrogen Ion; LPA(14:0/0:0); NAD; NADH; PA(14:0/20:1(11Z)); PG(14:0/20:1(11Z)); PGP(14:0/20:1(11Z)); Phosphate; Pyrophosphate; Tetradecanoyl-CoA; Water

References:
PMID 21676256, PMID 22409430, PMID 21985965, PMID 10731132, PMID 12537568, PMID 12537572